One subsystem of 1263012.0 (lanl/friendlyNets), a genome-scale metabolic model of Firmicutes bacterium CAG:24: 10 reactions and 3 genes.
The model file names no subsystems; reactions are grouped by the subsystem or pathway that their identifiers have in BiGG, VMH, KEGG or MetaCyc, so a group may be only a fragment of its pathway.

1. rxn41452_c0, EC 2.1.1.197
   S-Adenosyl-L-methionine + Malonyl-acyl-carrierprotein- -> S-Adenosyl-homocysteine + Malonyl-acp-methyl-ester  (cytosol)

2. 3-oxo-glutaryl-[acp] methyl ester synthase
   Malonyl-acp-methyl-ester + Malonyl-acyl-carrierprotein- <-> CO2 + ACP + 3-Ketoglutaryl-ACP-methyl-ester  (cytosol)
   Genes: CCY21187.1

3. 3-oxo-glutaryl-[acp] methyl ester reductase, EC 1.1.1.100
   3-Ketoglutaryl-ACP-methyl-ester + NADPH + H+ <-> 3-Hydroxyglutaryl-ACP-methyl-ester + NADP  (cytosol)
   Genes: CCY21186.1

4. RXN-11477, EC 4.2.1.59
   3-Hydroxyglutaryl-ACP-methyl-ester -> Enoylglutaryl-ACP-methyl-esters + H2O  (cytosol)
   Genes: CCY21189.1

5. RXN-11478, EC 1.3.1.10
   NADPH + H+ + Enoylglutaryl-ACP-methyl-esters -> Glutaryl-ACP-methyl-esters + NADP  (cytosol)

6. RXN-11479, EC 2.3.1.41
   Malonyl-acyl-carrierprotein- + Glutaryl-ACP-methyl-esters -> CO2 + ACP + 3-Ketopimeloyl-ACP-methyl-esters  (cytosol)

7. 3-oxo-pimeloyl-[acp] methyl ester reductase, EC 1.1.1.100
   3-Ketopimeloyl-ACP-methyl-esters + NADPH + H+ <-> NADP + 3-hydroxypimeloyl-ACP-methyl-esters  (cytosol)
   Genes: CCY21186.1

8. RXN-11481, EC 4.2.1.59
   3-hydroxypimeloyl-ACP-methyl-esters -> Enoylpimeloyl-ACP-methyl-esters + H2O  (cytosol)
   Genes: CCY21189.1

9. RXN-11482, EC 1.3.1.10
   NADPH + H+ + Enoylpimeloyl-ACP-methyl-esters -> NADP + O-[S-(6-methoxycarbonylhexanoyl)pantetheine-4'-phosphoryl]-L-serine(1-) residue  (cytosol)

10. rxn46124_c0
   NAD + Glutaryl-ACP-methyl-esters -> NADH + H+ + Enoylglutaryl-ACP-methyl-esters  (cytosol)

Subsystem: biotin biosynthesis I